Nitrogen metabolism in Parahaemophilus parainfluenzae
Subsystem of Haemophilus_parainfluenzae (ChildrenGutMicrobialGEMs), a genome-scale metabolic model of Parahaemophilus parainfluenzae. It holds 3 reactions.

1. ammonia:ferricytochrome-c oxidoreductase, EC 1.7.2.2
   2 H2O + NH3 + 6 Cytochrome c3+ <-> 8 H+ + Nitrite + 6 Cytochrome c2+  (cytosol)

2. Reduced azurin:oxygen oxidoreductase, EC 1.7.2.1
   H2O + NO + Oxidized azurin <-> 2 H+ + Nitrite + Reduced azurin  (cytosol)

3. carbamate hydro-lyase, EC 3.5.1.110
   2 H+ + Carbamate <-> CO2 + NH3  (cytosol)
   Genes: unknown gene